D-Glutamine and D-glutamate metabolism in Thermotoga thermarum DSM 5069
Subsystem of Path2Models BMID000000140813, a genome-scale metabolic model of Thermotoga thermarum DSM 5069. It holds 6 reactions and 15 genes.
The model assigns no subsystems; reactions are grouped by the KEGG pathway of their KEGG reaction, so a group may be only a fragment of its pathway. Arrows are two-way because the pipeline did not curate directions.

1. UDP-N-acetylmuramoyl-L-alanine:D-glutamate ligase(ADP-forming) (MNXR5205_i), EC 6.3.2.9
   H(+) + ADP + phosphate + UDP-N-acetylmuramoyl-L-alanyl-D-glutamate(4-) ⇌ UDP-N-acetylmuramoyl-L-alaninate(3-) + ATP + D-glutamate  (intracellular)
   Genes: Theth_0689 or MetaCyc_GHXV_705_MONOMER

2. glutamate racemase (MNXR31606_i), EC 5.1.1.3
   L-glutamate ⇌ D-glutamate  (intracellular)
   Genes: Theth_0383 or MetaCyc_GHXV_389_MONOMER

3. UDP-N-acetylmuramate:L-alanine ligase (ADP-forming) (MNXR55986_i), EC 6.3.2.8
   H(+) + UDP-N-acetylmuramoyl-L-alaninate(3-) + ADP + phosphate ⇌ ATP + L-alanine zwitterion + UDP-N-acetyl-alpha-D-muramate  (intracellular)
   Genes: Theth_0686 or MetaCyc_GHXV_702_MONOMER

4. L-Glutamine amidohydrolase (MNXR32746_i), EC 1.4.1.13, 1.4.7.1, 3.5.1.2, 3.5.1.38, 4.3.3.6, 6.3.5.4, 6.3.5.5
   H2O + L-glutamine zwitterion ⇌ NH4(+) + L-glutamate  (intracellular)
   Genes: Theth_1726 or MetaCyc_GHXV_1579_MONOMER or MetaCyc_GHXV_1578_MONOMER

5. L-glutamate:NAD+ oxidoreductase (deaminating) (MNXR32818_i), EC 1.4.1.2, 1.4.1.3, 1.4.1.4
   H2O + NAD(+) + L-glutamate ⇌ H(+) + NADH(2-) + NH4(+) + 2-oxoglutarate  (intracellular)
   Genes: Theth_1344 or Theth_0814 or Theth_0874 or Theth_1270

6. L-Glutamate:NADP+ oxidoreductase (deaminating) (MNXR33333_i), EC 1.4.1.13, 1.4.1.2, 1.4.1.3, 1.4.1.4
   H2O + NADP(+) + L-glutamate ⇌ H(+) + NH4(+) + 2-oxoglutarate + NADPH  (intracellular)
   Genes: Theth_1344 or Theth_0814 or Theth_0874 or Theth_1270 or MetaCyc_GHXV_1376_MONOMER or MetaCyc_GHXV_1377_MONOMER

Genes: Theth_1344, Theth_0814, Theth_0874, Theth_1270, MetaCyc_GHXV_1376_MONOMER, MetaCyc_GHXV_1377_MONOMER, Theth_0686, MetaCyc_GHXV_702_MONOMER, Theth_0689, MetaCyc_GHXV_705_MONOMER, Theth_0383, MetaCyc_GHXV_389_MONOMER, Theth_1726, MetaCyc_GHXV_1579_MONOMER, MetaCyc_GHXV_1578_MONOMER